AGORA2 Dolosigranulum pigrum KPL1931 CDC4294 98: Glycine, serine, alanine, and threonine metabolism
Organism: Dolosigranulum pigrum KPL1931 CDC4294 98
14 reactions and 17 genes.

reaction | equation | compartment | EC | gene rule | PMID
aspartate kinase, irreversible | L-aspartate + ATP → 4-Phospho-L-aspartate + ADP | cytosol | - | B8A44_RS06610 | -
aspartate-semialdehyde dehydrogenase | L-Aspartate 4-semialdehyde + NADP+ + phosphate ⇌ 4-Phospho-L-aspartate + H+ + NADPH | cytosol | 1.2.1.11 | B8A44_RS06605 | -
Glycine Hydroxymethyltransferase, Reversible | L-serine + 5,6,7,8-Tetrahydrofolate ⇌ Glycine + H2O + 5,10-Methylenetetrahydrofolate | cytosol | 2.1.2.1 | B8A44_RS05635 | -
glycine-cleavage complex | Glycine + H+ + Lipoylprotein → S-Aminomethyldihydrolipoylprotein + CO2 | cytosol | 1.4.4.2 | B8A44_RS07315 or B8A44_RS07310 | -
glycine cleavage complex | S-Aminomethyldihydrolipoylprotein + 5,6,7,8-Tetrahydrofolate → Dihydrolipolprotein + 5,10-Methylenetetrahydrofolate + Ammonium | cytosol | 2.1.2.10 | (B8A44_RS01990 or B8A44_RS00730 or B8A44_RS07305) and B8A44_RS07300 | -
glycine-cleavage complex | Dihydrolipolprotein + NAD+ → H+ + Lipoylprotein + NADH | cytosol | 1.8.1.4 | ((B8A44_RS01990 or B8A44_RS00730 or B8A44_RS07305) and unknown gene) or (B8A44_RS07315 and (B8A44_RS07305 or B8A44_RS00730 or B8A44_RS01990) and B8A44_RS07310) | -
glycine C-acetyltransferase | Acetyl-CoA + Glycine ⇌ L-2-amino-3-oxobutanoic acid + CoA | cytosol | 2.3.1.29 | B8A44_RS00620 | -
homoserine dehydrogenase (NADH) | L-homoserine + NAD+ ⇌ L-Aspartate 4-semialdehyde + H+ + NADH | cytosol | 1.1.1.3 | B8A44_RS06600 | -
homoserine dehydrogenase (NADPH) | L-homoserine + NADP+ ⇌ L-Aspartate 4-semialdehyde + H+ + NADPH | cytosol | 1.1.1.3 | B8A44_RS06600 | -
homoserine kinase | ATP + L-homoserine → ADP + H+ + O-phosphonato-L-homoserine(2-) | cytosol | 2.7.1.39 | B8A44_RS06620 | -
Threonine Synthase | H2O + O-phosphonato-L-homoserine(2-) → phosphate + L-threonine | cytosol | 4.2.3.1 | B8A44_RS06615 | -
L-threonine dehydrogenase | NAD+ + L-threonine → L-2-amino-3-oxobutanoic acid + H+ + NADH | cytosol | 1.1.1.103 | B8A44_RS05630 | -
3-Phospho-D-glycerateNAD+ 2-oxidoreductase | 3-Phospho-D-glycerate + NAD+ ⇌ 3-phosphonatooxypyruvate(3-) + H+ + NADH | cytosol | 1.1.1.95 | B8A44_RS08670 | -
d_Serine deaminase | D-serine → Ammonium + Pyruvate | cytosol | 4.3.1.18 | B8A44_RS00080 or B8A44_RS02935 | -

Genes: B8A44_RS06605, B8A44_RS06610, B8A44_RS07315, B8A44_RS07310, B8A44_RS01990, B8A44_RS00730, B8A44_RS07305, B8A44_RS07300, B8A44_RS05635, B8A44_RS00620, B8A44_RS06600, B8A44_RS06620, B8A44_RS08670, B8A44_RS00080, B8A44_RS02935, B8A44_RS05630, B8A44_RS06615